A KEGG organism pathway
Organism: Pirellula sp. SH-Sr6A (Prokaryotes > Bacteria > Planctomycetota > Pirellula) (part 2 of 6)
Derived from the reference map by orthology, which does not show that the pathway is active here.

[Reaction sequence 10]
6) dCDP <=> dCTP. ATP + dCDP <=> ADP + dCTP (R02326, EC 2.7.4.6). Catalysed by nucleoside-diphosphate kinase: ndk.
7) New starting compound: UDP <=> dUDP. dUDP + Thioredoxin disulfide + H2O <=> Thioredoxin + UDP (R02018, EC 1.17.4.1). Catalysed by ribonucleoside-diphosphate reductase alpha chain: nrdZ, nrdJ; ribonucleoside-diphosphate reductase beta chain: nrdB.
8) dUDP <=> dUTP. ATP + dUDP <=> ADP + dUTP (R02331, EC 2.7.4.6). Catalysed by nucleoside-diphosphate kinase: ndk.

[Reaction sequence 11]
1) GTP <=> Formamidopyrimidine nucleoside triphosphate. GTP + H2O <=> Formamidopyrimidine nucleoside triphosphate (R00428, EC 3.5.4.16). Catalysed by GTP cyclohydrolase IA: folE (VN12_18950).
2) Formamidopyrimidine nucleoside triphosphate <=> 2,5-Diaminopyrimidine nucleoside triphosphate. Formamidopyrimidine nucleoside triphosphate + H2O <=> 2,5-Diaminopyrimidine nucleoside triphosphate + Formate (R05046, EC 3.5.4.16). Catalysed by GTP cyclohydrolase IA: folE.
3) 2,5-Diaminopyrimidine nucleoside triphosphate <=> 2,5-Diamino-6-(5'-triphosphoryl-3',4'-trihydroxy-2'-oxopentyl)-amino-4-oxopyrimidine (R05048, EC 3.5.4.16). Catalysed by GTP cyclohydrolase IA: folE.
4) 2,5-Diamino-6-(5'-triphosphoryl-3',4'-trihydroxy-2'-oxopentyl)-amino-4-oxopyrimidine <=> 7,8-Dihydroneopterin 3'-triphosphate. 7,8-Dihydroneopterin 3'-triphosphate + H2O <=> 2,5-Diamino-6-(5'-triphosphoryl-3',4'-trihydroxy-2'-oxopentyl)-amino-4-oxopyrimidine (R04639, EC 3.5.4.16). Catalysed by GTP cyclohydrolase IA: folE.
5) 7,8-Dihydroneopterin 3'-triphosphate <=> 6-Carboxy-5,6,7,8-tetrahydropterin. 7,8-Dihydroneopterin 3'-triphosphate + H2O <=> 6-Carboxy-5,6,7,8-tetrahydropterin + Acetaldehyde + Triphosphate (R09959, EC 4.1.2.50). Catalysed by 6-pyruvoyltetrahydropterin/6-carboxytetrahydropterin synthase: VN12_03850, queD (VN12_22990).
6) 6-Carboxy-5,6,7,8-tetrahydropterin <=> 7-Carboxy-7-carbaguanine. 6-Carboxy-5,6,7,8-tetrahydropterin <=> 7-Carboxy-7-carbaguanine + Ammonia (R10002, EC 4.3.99.3). Catalysed by 7-carboxy-7-deazaguanine synthase: queE (VN12_03395).
7) 7-Carboxy-7-carbaguanine <=> 7-Cyano-7-carbaguanine. 2 ATP + Ammonia + 7-Carboxy-7-carbaguanine <=> 2 AMP + 2 Diphosphate + 7-Cyano-7-carbaguanine (R09978, EC 6.3.4.20). Catalysed by 7-cyano-7-deazaguanine synthase: queC (VN12_01735).
8) 7-Cyano-7-carbaguanine <=> 7-Aminomethyl-7-carbaguanine. 7-Aminomethyl-7-carbaguanine + 2 NADP+ <=> 7-Cyano-7-carbaguanine + 2 NADPH + 2 H+ (R07605, EC 1.7.1.13). Catalysed by 7-cyano-7-deazaguanine reductase: queF (VN12_03400).

[Reaction sequence 12]
1) Phosphoenolpyruvate + D-Erythrose 4-phosphate <=> 2-Dehydro-3-deoxy-D-arabino-heptonate 7-phosphate. Phosphoenolpyruvate + D-Erythrose 4-phosphate + H2O <=> 2-Dehydro-3-deoxy-D-arabino-heptonate 7-phosphate + Orthophosphate (R01826, EC 2.5.1.54). Catalysed by 3-deoxy-7-phosphoheptulonate synthase: aroH_2 (VN12_19425); 3-deoxy-7-phosphoheptulonate synthase: aroF (VN12_02590).
2) 2-Dehydro-3-deoxy-D-arabino-heptonate 7-phosphate <=> 3-Dehydroquinate. 2-Dehydro-3-deoxy-D-arabino-heptonate 7-phosphate <=> 3-Dehydroquinate + Orthophosphate (R03083, EC 4.2.3.4). Catalysed by 3-dehydroquinate synthase: aroB_1 (VN12_16050), aroB_2 (VN12_16930).
3) 3-Dehydroquinate <=> 3-Dehydroshikimate. 3-Dehydroquinate <=> 3-Dehydroshikimate + H2O (R03084, EC 4.2.1.10). Catalysed by 3-dehydroquinate dehydratase / shikimate dehydrogenase: aroE (VN12_16040).
4) 3-Dehydroshikimate <=> Shikimate. Shikimate + NADP+ <=> 3-Dehydroshikimate + NADPH + H+ (R02413, EC 1.1.1.25). Catalysed by 3-dehydroquinate dehydratase / shikimate dehydrogenase: aroE.
5) Shikimate <=> Shikimate 3-phosphate. ATP + Shikimate <=> ADP + Shikimate 3-phosphate (R02412, EC 2.7.1.71). Catalysed by shikimate kinase: aroL (VN12_18495).
6) Shikimate 3-phosphate <=> 5-O-(1-Carboxyvinyl)-3-phosphoshikimate. Phosphoenolpyruvate + Shikimate 3-phosphate <=> Orthophosphate + 5-O-(1-Carboxyvinyl)-3-phosphoshikimate (R03460, EC 2.5.1.19). Catalysed by 3-phosphoshikimate 1-carboxyvinyltransferase: aroA (VN12_11155).
7) 5-O-(1-Carboxyvinyl)-3-phosphoshikimate <=> Chorismate. 5-O-(1-Carboxyvinyl)-3-phosphoshikimate <=> Chorismate + Orthophosphate (R01714, EC 4.2.3.5). Catalysed by chorismate synthase: aroC (VN12_21580).

[Reaction sequence 13]
1) Chorismate <=> Anthranilate. Chorismate + Ammonia <=> Anthranilate + Pyruvate + H2O (R00985, EC 4.1.3.27). Catalysed by anthranilate synthase component I: trpE (VN12_07305); anthranilate synthase component II: pabA (VN12_09455), trpG (VN12_16045). Alternatively: Chorismate + L-Glutamine <=> Anthranilate + Pyruvate + L-Glutamate (R00986, EC 4.1.3.27). Catalysed by anthranilate synthase component I: trpE; anthranilate synthase component II: pabA, trpG.
2) Anthranilate <=> N-(5-Phospho-D-ribosyl)anthranilate. N-(5-Phospho-D-ribosyl)anthranilate + Diphosphate <=> Anthranilate + 5-Phospho-alpha-D-ribose 1-diphosphate (R01073, EC 2.4.2.18). Catalysed by anthranilate phosphoribosyltransferase: trpD (VN12_13200).
3) N-(5-Phospho-D-ribosyl)anthranilate <=> 1-(2-Carboxyphenylamino)-1-deoxy-D-ribulose 5-phosphate (R03509, EC 5.3.1.24). Catalysed by phosphoribosylanthranilate isomerase: trpF_1 (VN12_01325), trpF_2 (VN12_15425).
4) 1-(2-Carboxyphenylamino)-1-deoxy-D-ribulose 5-phosphate <=> Indoleglycerol phosphate. 1-(2-Carboxyphenylamino)-1-deoxy-D-ribulose 5-phosphate <=> Indoleglycerol phosphate + CO2 + H2O (R03508, EC 4.1.1.48). Catalysed by indole-3-glycerol phosphate synthase: trpC (VN12_00770).
5) Indoleglycerol phosphate <=> L-Tryptophan. L-Serine + Indoleglycerol phosphate <=> L-Tryptophan + D-Glyceraldehyde 3-phosphate + H2O (R02722, EC 4.2.1.20). Catalysed by tryptophan synthase alpha chain: trpA (VN12_18265); tryptophan synthase beta chain: trpB (VN12_18260).

[Reaction sequence 14]
1) Chorismate <=> 3-[(1-Carboxyvinyl)oxy]benzoate. Chorismate <=> 3-[(1-Carboxyvinyl)oxy]benzoate + H2O (R10666, EC 4.2.1.151). Catalysed by chorismate dehydratase: mqnA (VN12_12210).
2) 3-[(1-Carboxyvinyl)oxy]benzoate <=> 6-Amino-6-deoxyfutalosine. S-Adenosyl-L-methionine + 3-[(1-Carboxyvinyl)oxy]benzoate + H2O <=> 6-Amino-6-deoxyfutalosine + L-Methionine + HCO3- (R10667, EC 2.5.1.120). Catalysed by aminodeoxyfutalosine synthase: mqnE_2 (VN12_23070).
3) 6-Amino-6-deoxyfutalosine <=> Futalosine. 6-Amino-6-deoxyfutalosine + H2O <=> Futalosine + Ammonia (R10695, EC 3.5.4.40). Catalysed by aminodeoxyfutalosine deaminase: VN12_03375.
4) Futalosine <=> Dehypoxanthine futalosine. Futalosine + H2O <=> Dehypoxanthine futalosine + Hypoxanthine (R08587, EC 3.2.2.26). Catalysed by futalosine hydrolase: mqnB (VN12_00835).
5) Dehypoxanthine futalosine <=> Cyclic dehypoxanthine futalosine. Dehypoxanthine futalosine + S-Adenosyl-L-methionine <=> Cyclic dehypoxanthine futalosine + 5'-Deoxyadenosine + L-Methionine (R08588, EC 1.21.98.1). Catalysed by cyclic dehypoxanthinyl futalosine synthase: mqnE_1 (VN12_12215).
6) Cyclic dehypoxanthine futalosine <=> 1,4-Dihydroxy-6-naphthoate. Cyclic dehypoxanthine futalosine <=> 1,4-Dihydroxy-6-naphthoate + Glycerone (R08589, EC 4.1.99.29). Catalysed by 5,8-dihydroxy-2-naphthoate synthase: mqnD (VN12_00840).

[Reaction sequence 15]
1) IMP <=> Xanthosine 5'-phosphate. IMP + NAD+ + H2O <=> Xanthosine 5'-phosphate + NADH + H+ (R01130, EC 1.1.1.205). Catalysed by IMP dehydrogenase: guaB (VN12_15030).
2) Xanthosine 5'-phosphate <=> GMP. ATP + Xanthosine 5'-phosphate + Ammonia <=> AMP + Diphosphate + GMP (R01230, EC 6.3.5.2). Catalysed by GMP synthase (glutamine-hydrolysing): guaA (VN12_23270). Alternatively: ATP + Xanthosine 5'-phosphate + L-Glutamine + H2O <=> AMP + Diphosphate + GMP + L-Glutamate (R01231, EC 6.3.5.2). Catalysed by GMP synthase (glutamine-hydrolysing): guaA.
3) GMP <=> GDP. ATP + GMP <=> ADP + GDP (R00332, EC 2.7.4.8). Catalysed by guanylate kinase: gmk (VN12_01685).
4) GDP <=> GTP. ATP + GDP <=> ADP + GTP (R00330, EC 2.7.4.6). Catalysed by nucleoside-diphosphate kinase: ndk.

[Reaction sequence 16]
1) UMP <=> UDP. ATP + UMP <=> ADP + UDP (R00158, EC 2.7.4.22). Catalysed by uridylate kinase: pyrH (VN12_21725).
2) UDP <=> UTP. ATP + UDP <=> ADP + UTP (R00156, EC 2.7.4.6). Catalysed by nucleoside-diphosphate kinase: ndk.
3) UTP <=> CTP. ATP + UTP + Ammonia <=> ADP + Orthophosphate + CTP (R00571, EC 6.3.4.2). Catalysed by CTP synthase: pyrG (VN12_18505). Alternatively: ATP + UTP + L-Glutamine + H2O <=> ADP + Orthophosphate + CTP + L-Glutamate (R00573, EC 6.3.4.2). Catalysed by CTP synthase: pyrG.
4) CTP <=> CDP. ATP + CDP <=> ADP + CTP (R00570, EC 2.7.4.6). Catalysed by nucleoside-diphosphate kinase: ndk.

[Reaction sequence 17]
1) L-Aspartate <=> Iminoaspartate. L-Aspartate + Oxygen <=> Iminoaspartate + Hydrogen peroxide (R00481, EC 1.4.3.16). Catalysed by L-aspartate oxidase: nadB (VN12_12955).
2) Iminoaspartate <=> Quinolinate. Quinolinate + 2 H2O + Orthophosphate <=> Iminoaspartate + Glycerone phosphate (R04292, EC 2.5.1.72). Catalysed by quinolinate synthase: nadA (VN12_19215).
3) Quinolinate <=> Nicotinate D-ribonucleotide. Nicotinate D-ribonucleotide + Diphosphate + CO2 <=> Quinolinate + 5-Phospho-alpha-D-ribose 1-diphosphate (R03348, EC 2.4.2.19). Catalysed by nicotinate-nucleotide pyrophosphorylase (carboxylating): nadC (VN12_09370).
4) Nicotinate D-ribonucleotide <=> Deamino-NAD+. ATP + Nicotinate D-ribonucleotide <=> Diphosphate + Deamino-NAD+ (R03005, EC 2.7.7.18). Catalysed by nicotinate-nucleotide adenylyltransferase: nadD (VN12_17390).
5) Deamino-NAD+ <=> NAD+. ATP + Deamino-NAD+ + L-Glutamine + H2O <=> AMP + Diphosphate + NAD+ + L-Glutamate (R00257, EC 6.3.5.1). Catalysed by NAD+ synthase (glutamine-hydrolysing): nadE (VN12_14045).

[Reaction sequence 18]
1) L-Valine <=> 3-Methyl-2-oxobutanoic acid. Reaction R01214 (VN12_05070, ilvE), as in step 5 of reaction sequence 4.
2) 3-Methyl-2-oxobutanoic acid <=> 2-Dehydropantoate. 5,10-Methylenetetrahydrofolate + 3-Methyl-2-oxobutanoic acid + H2O <=> Tetrahydrofolate + 2-Dehydropantoate (R01226, EC 2.1.2.11). Catalysed by 3-methyl-2-oxobutanoate hydroxymethyltransferase: panB_1 (VN12_05150), panB_2 (VN12_20605).
3) 2-Dehydropantoate <=> (R)-Pantoate. (R)-Pantoate + NADP+ <=> 2-Dehydropantoate + NADPH + H+ (R02472, EC 1.1.1.169). Catalysed by 2-dehydropantoate 2-reductase: panE (VN12_11555).
4) New starting compound: L-Aspartate <=> beta-Alanine. L-Aspartate <=> beta-Alanine + CO2 (R00489, EC 4.1.1.11). Catalysed by aspartate 1-decarboxylase: panD (VN12_20115).
5) (R)-Pantoate + beta-Alanine <=> Pantothenate. ATP + (R)-Pantoate + beta-Alanine <=> AMP + Diphosphate + Pantothenate (R02473, EC 6.3.2.1). Catalysed by pantoate--beta-alanine ligase: panC (VN12_18645).

[Reaction sequence 19]
1) Pantothenate <=> D-4'-Phosphopantothenate. ATP + Pantothenate <=> ADP + D-4'-Phosphopantothenate (R03018, EC 2.7.1.33). Catalysed by type III pantothenate kinase: coaX (VN12_03885).
2) D-4'-Phosphopantothenate <=> (R)-4'-Phosphopantothenoyl-L-cysteine. CTP + D-4'-Phosphopantothenate + L-Cysteine <=> CMP + Diphosphate + (R)-4'-Phosphopantothenoyl-L-cysteine (R04231, EC 6.3.2.5). Catalysed by phosphopantothenoylcysteine decarboxylase / phosphopantothenate---cysteine ligase: coaBC_2 (VN12_01700).
3) (R)-4'-Phosphopantothenoyl-L-cysteine <=> Pantetheine 4'-phosphate. (R)-4'-Phosphopantothenoyl-L-cysteine <=> Pantetheine 4'-phosphate + CO2 (R03269, EC 4.1.1.36). Catalysed by phosphopantothenoylcysteine decarboxylase / phosphopantothenate---cysteine ligase: coaBC_2.
4) Pantetheine 4'-phosphate <=> Dephospho-CoA. ATP + Pantetheine 4'-phosphate <=> Diphosphate + Dephospho-CoA (R03035, EC 2.7.7.3). Catalysed by pantetheine-phosphate adenylyltransferase: coaD (VN12_18400).
5) Dephospho-CoA <=> CoA. ATP + Dephospho-CoA <=> ADP + CoA (R00130, EC 2.7.1.24). Catalysed by dephospho-CoA kinase: coaE (VN12_27075).

[Reaction sequence 20]
1) Pimeloyl-[acyl-carrier protein] <=> 8-Amino-7-oxononanoate. Pimeloyl-[acyl-carrier protein] + L-Alanine <=> 8-Amino-7-oxononanoate + Acyl-carrier protein + CO2 (R10124, EC 2.3.1.47). Catalysed by 8-amino-7-oxononanoate synthase: bioF (VN12_19125).
2) New starting compound: Pimeloyl-CoA <=> 8-Amino-7-oxononanoate. Pimeloyl-CoA + L-Alanine <=> 8-Amino-7-oxononanoate + CoA + CO2 (R03210, EC 2.3.1.47). Catalysed by 8-amino-7-oxononanoate synthase: bioF.
3) 8-Amino-7-oxononanoate <=> 7,8-Diaminononanoate. S-Adenosyl-L-methionine + 8-Amino-7-oxononanoate <=> S-Adenosyl-4-methylthio-2-oxobutanoate + 7,8-Diaminononanoate (R03231, EC 2.6.1.62). Catalysed by adenosylmethionine---8-amino-7-oxononanoate aminotransferase: bioK (VN12_21945).
4) 7,8-Diaminononanoate <=> Dethiobiotin. ATP + 7,8-Diaminononanoate + CO2 <=> ADP + Orthophosphate + Dethiobiotin (R03182, EC 6.3.3.3). Catalysed by dethiobiotin synthetase: bioD1 (VN12_12065).
5) Dethiobiotin <=> Biotin. Dethiobiotin + Sulfur donor + 2 S-Adenosyl-L-methionine + 2 e- + 2 H+ <=> Biotin + 2 L-Methionine + 2 5'-Deoxyadenosine (R01078, EC 2.8.1.6). Catalysed by biotin synthase: bioB (VN12_17705).

[Reaction sequence 21]
1) Sulfate <=> Adenylyl sulfate. ATP + Sulfate <=> Diphosphate + Adenylyl sulfate (R00529, EC 2.7.7.4). Catalysed by bifunctional enzyme CysN/CysC: cysNC (VN12_20355); sulfate adenylyltransferase subunit 2: cysD (VN12_20350).
2) Adenylyl sulfate <=> 3'-Phosphoadenylyl sulfate. ATP + Adenylyl sulfate <=> ADP + 3'-Phosphoadenylyl sulfate (R00509, EC 2.7.1.25). Catalysed by adenylylsulfate kinase: cysC (VN12_07400); bifunctional enzyme CysN/CysC: cysNC.
3) 3'-Phosphoadenylyl sulfate <=> Sulfite. Thioredoxin + 3'-Phosphoadenylyl sulfate <=> Thioredoxin disulfide + Sulfite + Adenosine 3',5'-bisphosphate (R02021, EC 1.8.4.8). Catalysed by phosphoadenosine phosphosulfate reductase: cysH (VN12_23915).
4) Sulfite <=> Hydrogen sulfide. Hydrogen sulfide + 3 NADP+ + 3 H2O <=> Sulfite + 3 NADPH + 3 H+ (R00858, EC 1.8.1.2). Catalysed by sulfite reductase (NADPH) flavoprotein alpha-component: cysJ (VN12_22105). Alternatively: Hydrogen sulfide + 6 Oxidized ferredoxin + 3 H2O <=> Sulfite + 6 Reduced ferredoxin + 6 H+ (R00859, EC 1.8.7.1). Catalysed by sulfite reductase (ferredoxin): sir_1 (VN12_21645).

[Reaction sequence 22]
1) GTP <=> (8S)-3',8-Cyclo-7,8-dihydroguanosine 5'-triphosphate. GTP + S-Adenosyl-L-methionine + Reduced acceptor <=> (8S)-3',8-Cyclo-7,8-dihydroguanosine 5'-triphosphate + 5'-Deoxyadenosine + L-Methionine + Acceptor (R09394, EC 4.1.99.22). Catalysed by GTP 3',8-cyclase: moaA_1 (VN12_07955).
2) (8S)-3',8-Cyclo-7,8-dihydroguanosine 5'-triphosphate <=> Precursor Z. (8S)-3',8-Cyclo-7,8-dihydroguanosine 5'-triphosphate + H2O <=> Precursor Z + Diphosphate (R11372, EC 4.6.1.17). Catalysed by cyclic pyranopterin monophosphate synthase: moaC2 (VN12_26980).
3) Precursor Z <=> Molybdopterin. Precursor Z + 2 Thiocarboxy-[sulfur-carrier protein] <=> Molybdopterin + 2 Sulfur-carrier protein (R09395, EC 2.8.1.12). Catalysed by molybdopterin synthase catalytic subunit: moaE (VN12_07960).
4) Molybdopterin <=> Adenylated molybdopterin. ATP + Molybdopterin <=> Diphosphate + Adenylated molybdopterin (R09726, EC 2.7.7.75). Catalysed by molybdopterin adenylyltransferase: moaB (VN12_21315).
5) Adenylated molybdopterin <=> Molybdoenzyme molybdenum cofactor. Adenylated molybdopterin + Molybdate <=> Molybdoenzyme molybdenum cofactor + AMP + H2O (R09735, EC 2.10.1.1). Catalysed by molybdopterin molybdotransferase: moeA (VN12_01035).

[Reaction sequence 23]
1) D-Fructose 6-phosphate <=> D-Mannose 6-phosphate. D-Mannose 6-phosphate <=> D-Fructose 6-phosphate (R00772, EC 5.3.1.8). Catalysed by mannose-6-phosphate isomerase: yvyI (VN12_09135).
2) D-Mannose 6-phosphate <=> D-Mannose 1-phosphate (R01818, EC 5.4.2.8). Catalysed by phosphomannomutase: glmM (VN12_04805).
3) D-Mannose 1-phosphate <=> GDP-mannose. GTP + D-Mannose 1-phosphate <=> Diphosphate + GDP-mannose (R00885, EC 2.7.7.13). Catalysed by mannose-1-phosphate guanylyltransferase: rfbM (VN12_17240).
4) GDP-mannose <=> GDP-4-dehydro-6-deoxy-D-mannose. GDP-mannose <=> GDP-4-dehydro-6-deoxy-D-mannose + H2O (R00888, EC 4.2.1.47). Catalysed by GDPmannose 4,6-dehydratase: gmd_1 (VN12_06875), gmd_2 (VN12_25685).
5) GDP-4-dehydro-6-deoxy-D-mannose <=> GDP-4-amino-4,6-dideoxy-alpha-D-mannose. GDP-4-amino-4,6-dideoxy-alpha-D-mannose + 2-Oxoglutarate <=> GDP-4-dehydro-6-deoxy-D-mannose + L-Glutamate (R10460, EC 2.6.1.102). Catalysed by perosamine synthetase: epsN_1 (VN12_04535).

[Reaction sequence 24]
1) IMP <=> N6-(1,2-Dicarboxyethyl)-AMP. GTP + IMP + L-Aspartate <=> GDP + Orthophosphate + N6-(1,2-Dicarboxyethyl)-AMP (R01135, EC 6.3.4.4). Catalysed by adenylosuccinate synthase: purA (VN12_10675).
2) N6-(1,2-Dicarboxyethyl)-AMP <=> AMP. N6-(1,2-Dicarboxyethyl)-AMP <=> Fumarate + AMP (R01083, EC 4.3.2.2). Catalysed by adenylosuccinate lyase: purB.
3) AMP <=> ADP. ATP + AMP <=> 2 ADP (R00127, EC 2.7.4.3). Catalysed by adenylate kinase: adk (VN12_20245).
4) ADP <=> ATP. ATP + NDP <=> ADP + Nucleoside triphosphate (R00331, EC 2.7.4.6). Catalysed by nucleoside-diphosphate kinase: ndk.

[Reaction sequence 25]
1) D-Ribulose 5-phosphate <=> D-Arabinose 5-phosphate. D-Arabinose 5-phosphate <=> D-Ribulose 5-phosphate (R01530, EC 5.3.1.13). Catalysed by arabinose-5-phosphate isomerase: kdsD (VN12_18555).
2) D-Arabinose 5-phosphate <=> 3-Deoxy-D-manno-octulosonate 8-phosphate. 3-Deoxy-D-manno-octulosonate 8-phosphate + Orthophosphate <=> Phosphoenolpyruvate + D-Arabinose 5-phosphate + H2O (R03254, EC 2.5.1.55). Catalysed by 2-dehydro-3-deoxyphosphooctonate aldolase (KDO 8-P synthase): kdsA (VN12_10740).
3) 3-Deoxy-D-manno-octulosonate 8-phosphate <=> 3-Deoxy-D-manno-octulosonate. 3-Deoxy-D-manno-octulosonate 8-phosphate + H2O <=> 3-Deoxy-D-manno-octulosonate + Orthophosphate (R03350, EC 3.1.3.45). Catalysed by 3-deoxy-D-manno-octulosonate 8-phosphate phosphatase (KDO 8-P phosphatase): kdsC (VN12_18560).
4) 3-Deoxy-D-manno-octulosonate <=> CMP-3-deoxy-D-manno-octulosonate. CTP + 3-Deoxy-D-manno-octulosonate <=> Diphosphate + CMP-3-deoxy-D-manno-octulosonate (R03351, EC 2.7.7.38). Catalysed by 3-deoxy-manno-octulosonate cytidylyltransferase (CMP-KDO synthetase): kpsU (VN12_14965).

[Reaction sequence 26]
1) alpha-D-Glucose <=> alpha-D-Glucose 6-phosphate. Reaction R01786 (glcK_1, glcK_2), as in step 1 of reaction sequence 6. Alternatively: Reaction R02189 (ppgK), as in step 1 of reaction sequence 6.
2) alpha-D-Glucose 6-phosphate <=> D-Glucose 1-phosphate. D-Glucose 1-phosphate <=> alpha-D-Glucose 6-phosphate (R00959, EC 5.4.2.2). Catalysed by phosphoglucomutase: pgcA (VN12_12920).
3) D-Glucose 1-phosphate <=> UDP-glucose. UTP + D-Glucose 1-phosphate <=> Diphosphate + UDP-glucose (R00289, EC 2.7.7.9). Catalysed by UTP--glucose-1-phosphate uridylyltransferase: gtaB (VN12_19885).

[Reaction sequence 27]
1) Glycine + Lipoylprotein <=> [Protein]-S8-aminomethyldihydrolipoyllysine + CO2 (R03425, EC 1.4.4.2). Catalysed by glycine cleavage system P protein (glycine dehydrogenase): gcvP (VN12_12530).
2) [Protein]-S8-aminomethyldihydrolipoyllysine + Tetrahydrofolate <=> Dihydrolipoylprotein + 5,10-Methylenetetrahydrofolate + Ammonia (R04125, EC 2.1.2.10). Catalysed by glycine cleavage system T protein (aminomethyltransferase): gcvT (VN12_04630).
3) Dihydrolipoylprotein <=> Lipoylprotein. Dihydrolipoylprotein + NAD+ <=> Lipoylprotein + NADH + H+ (R03815, EC 1.8.1.4). Catalysed by dihydrolipoyl dehydrogenase: lpdA, lpd.
4) From the substrate of step 2: Glycine + Tetrahydrofolate <=> Ammonia + 5,10-Methylenetetrahydrofolate. Glycine + Tetrahydrofolate + NAD+ <=> 5,10-Methylenetetrahydrofolate + Ammonia + CO2 + NADH + H+ (R01221, EC 1.4.1.27). Catalysed by glycine cleavage system P protein (glycine dehydrogenase): gcvP; dihydrolipoyl dehydrogenase: lpdA, lpd; glycine cleavage system T protein (aminomethyltransferase): gcvT; glycine cleavage system H protein: gcvH_1 (VN12_04625), gcvH_2 (VN12_17110).

[Reaction sequence 28]
1) 3-Methyl-2-oxobutanoic acid + Acetyl-CoA <=> alpha-Isopropylmalate. alpha-Isopropylmalate + CoA <=> Acetyl-CoA + 3-Methyl-2-oxobutanoic acid + H2O (R01213, EC 2.3.3.13). Catalysed by 2-isopropylmalate synthase: leuA_1 (VN12_00795), leuA_2 (VN12_10380).
2) alpha-Isopropylmalate => (2R,3S)-3-Isopropylmalate. alpha-Isopropylmalate <=> 2-Isopropylmaleate + H2O (R03968, EC 4.2.1.33). Catalysed by 3-isopropylmalate/(R)-2-methylmalate dehydratase large subunit: leuC (VN12_07410); 3-isopropylmalate/(R)-2-methylmalate dehydratase small subunit: leuD (VN12_07415). Then: (2R,3S)-3-Isopropylmalate <=> 2-Isopropylmaleate + H2O (R04001, EC 4.2.1.33). Catalysed by 3-isopropylmalate/(R)-2-methylmalate dehydratase large subunit: leuC; 3-isopropylmalate/(R)-2-methylmalate dehydratase small subunit: leuD.
3) (2R,3S)-3-Isopropylmalate <=> 4-Methyl-2-oxopentanoate. (2R,3S)-3-Isopropylmalate + NAD+ <=> (2S)-2-Isopropyl-3-oxosuccinate + NADH + H+ (R04426, EC 1.1.1.85). Catalysed by 3-isopropylmalate dehydrogenase: leuB (VN12_03605). Then: 4-Methyl-2-oxopentanoate + CO2 <=> (2S)-2-Isopropyl-3-oxosuccinate (R01652). Non-enzymatic.

[Reaction sequence 29 (genes listed for only part of it)]
1) Acetyl-CoA <=> Malonyl-CoA. ATP + Acetyl-CoA + HCO3- <=> ADP + Orthophosphate + Malonyl-CoA (R00742, EC 6.4.1.2). Catalysed by acetyl-CoA carboxylase, biotin carboxylase subunit: accC (VN12_15570); acetyl-CoA carboxylase carboxyl transferase subunit alpha: accA (VN12_18700); acetyl-CoA carboxylase carboxyl transferase subunit beta: accD (VN12_07425); acetyl-CoA carboxylase biotin carboxyl carrier protein: accB (VN12_15575).
2) Malonyl-CoA <=> Malonyl-[acyl-carrier protein]. Malonyl-CoA + Acyl-carrier protein <=> CoA + Malonyl-[acyl-carrier protein] (R01626, EC 2.3.1.39). Catalysed by [acyl-carrier-protein] S-malonyltransferase: fabD (VN12_07050).
3) From the substrate of step 1: Acetyl-CoA <=> Acetyl-[acyl-carrier protein]. Reaction R01624. No gene is listed for this step.
4) Acetyl-[acyl-carrier protein] + Malonyl-[acyl-carrier protein] <=> Acetoacetyl-[acp]. Reaction R04355 (fabF_1, fabF_2, fabF_3, fabF_4, fabF_5), as in step 1 of reaction sequence 1.
* Alternative to steps 3-4: Acetyl-CoA + Malonyl-[acyl-carrier protein] <=> Acetoacetyl-[acp]. Acetyl-CoA + Malonyl-[acyl-carrier protein] <=> Acetoacetyl-[acp] + CoA + CO2 (R10707, EC 2.3.1.180). Catalysed by 3-oxoacyl-[acyl-carrier-protein] synthase III: fabH_1 (VN12_08605), fabH_2 (VN12_09045).

[Reaction sequence 30 (genes listed for only part of it)]
1) D-Glucose 1-phosphate <=> UDP-glucose. Reaction R00289 (gtaB), as in step 3 of reaction sequence 26.
2) UDP-glucose <=> Amylose. Reaction R00292. No gene is listed for this step.
3) From the substrate of step 1: D-Glucose 1-phosphate <=> ADP-glucose. ATP + D-Glucose 1-phosphate <=> Diphosphate + ADP-glucose (R00948, EC 2.7.7.27). Catalysed by glucose-1-phosphate adenylyltransferase: glgC_1 (VN12_11020), glgC_2 (VN12_20915).
4) ADP-glucose <=> Amylose. ADP-glucose + Amylose <=> ADP + Amylose (R02421, EC 2.4.1.21). Catalysed by starch synthase: glgA (VN12_13415).
5) Amylose <=> Starch (R02110, EC 2.4.1.18). Catalysed by 1,4-alpha-glucan branching enzyme: glgB_1 (VN12_09180), glgB_2 (VN12_13870).

[Reaction sequence 31]
1) 3-Phospho-D-glycerate <=> 3-Phosphonooxypyruvate. 3-Phospho-D-glycerate + NAD+ <=> 3-Phosphonooxypyruvate + NADH + H+ (R01513, EC 1.1.1.95). Catalysed by D-3-phosphoglycerate dehydrogenase / 2-oxoglutarate reductase: serA (VN12_14890).
2) 3-Phosphonooxypyruvate <=> O-Phospho-L-serine. O-Phospho-L-serine + 2-Oxoglutarate <=> 3-Phosphonooxypyruvate + L-Glutamate (R04173, EC 2.6.1.52). Catalysed by phosphoserine aminotransferase: serC (VN12_14895).
3) O-Phospho-L-serine <=> L-Serine. O-Phospho-L-serine + H2O <=> L-Serine + Orthophosphate (R00582, EC 3.1.3.3). Catalysed by phosphoserine phosphatase: serB (VN12_27095).

[Reaction sequence 32]
1) L-Glutamate <=> L-Glutamyl 5-phosphate. ATP + L-Glutamate <=> ADP + L-Glutamyl 5-phosphate (R00239, EC 2.7.2.11). Catalysed by glutamate 5-kinase: proB (VN12_13355).
2) L-Glutamyl 5-phosphate <=> L-Glutamate 5-semialdehyde. L-Glutamate 5-semialdehyde + Orthophosphate + NADP+ <=> L-Glutamyl 5-phosphate + NADPH + H+ (R03313, EC 1.2.1.41). Catalysed by glutamate-5-semialdehyde dehydrogenase: proA (VN12_23875).
3) L-Glutamate 5-semialdehyde <=> (S)-1-Pyrroline-5-carboxylate. L-Glutamate 5-semialdehyde <=> (S)-1-Pyrroline-5-carboxylate + H2O (R03314). Non-enzymatic.
4) (S)-1-Pyrroline-5-carboxylate <=> L-Proline. L-Proline + NADP+ <=> (S)-1-Pyrroline-5-carboxylate + NADPH + H+ (R01251, EC 1.5.1.2). Catalysed by pyrroline-5-carboxylate reductase: proC (VN12_22565).

[Reaction sequence 33]
1) Pyruvate + Thiamin diphosphate => 2-(alpha-Hydroxyethyl)thiamine diphosphate. Pyruvate + Thiamin diphosphate <=> 2-(alpha-Hydroxyethyl)thiamine diphosphate + CO2 (R00014, EC 1.2.4.1, 2.2.1.6). Catalysed by pyruvate dehydrogenase E1 component: aceE (VN12_16415); acetolactate synthase I/II/III large subunit: ilvB; acetolactate synthase I/III small subunit: ilvH.
2) 2-(alpha-Hydroxyethyl)thiamine diphosphate + Enzyme N6-(lipoyl)lysine <=> [Dihydrolipoyllysine-residue acetyltransferase] S-acetyldihydrolipoyllysine + Thiamin diphosphate (R03270, EC 1.2.4.1). Catalysed by pyruvate dehydrogenase E1 component: aceE.
3) [Dihydrolipoyllysine-residue acetyltransferase] S-acetyldihydrolipoyllysine => Acetyl-CoA + Enzyme N6-(dihydrolipoyl)lysine. Acetyl-CoA + Enzyme N6-(dihydrolipoyl)lysine <=> CoA + [Dihydrolipoyllysine-residue acetyltransferase] S-acetyldihydrolipoyllysine (R02569, EC 2.3.1.12). Catalysed by pyruvate dehydrogenase E2 component (dihydrolipoyllysine-residue acetyltransferase): pdhC (VN12_16420).
* Alternative to steps 1-3: Pyruvate <=> Acetyl-CoA. Pyruvate + CoA + NAD+ <=> Acetyl-CoA + CO2 + NADH + H+ (R00209, EC 1.2.1.104). Catalysed by pyruvate dehydrogenase E1 component: aceE; dihydrolipoyl dehydrogenase: lpdA, lpd; pyruvate dehydrogenase E2 component (dihydrolipoyllysine-residue acetyltransferase): pdhC. Alternatively: 2 Reduced ferredoxin + Acetyl-CoA + CO2 + 2 H+ <=> 2 Oxidized ferredoxin + Pyruvate + CoA (R01196, EC 1.2.7.11). Catalysed by 2-oxoglutarate/2-oxoacid ferredoxin oxidoreductase subunit alpha: korA; 2-oxoglutarate/2-oxoacid ferredoxin oxidoreductase subunit beta: korB.
4) Enzyme N6-(dihydrolipoyl)lysine <=> Enzyme N6-(lipoyl)lysine. Reaction R07618 (lpdA, lpd), as in step 6 of reaction sequence 2.

[Reaction sequence 34]
1) Carbamoyl phosphate + L-Ornithine <=> L-Citrulline. Carbamoyl phosphate + L-Ornithine <=> Orthophosphate + L-Citrulline (R01398, EC 2.1.3.3). Catalysed by ornithine carbamoyltransferase: argF (VN12_03810).
2) L-Citrulline + L-Aspartate <=> N-(L-Arginino)succinate. ATP + L-Citrulline + L-Aspartate <=> AMP + Diphosphate + N-(L-Arginino)succinate (R01954, EC 6.3.4.5). Catalysed by argininosuccinate synthase: argG (VN12_10440).
3) N-(L-Arginino)succinate <=> L-Arginine + Fumarate. N-(L-Arginino)succinate <=> Fumarate + L-Arginine (R01086, EC 4.3.2.1). Catalysed by argininosuccinate lyase: argH1 (VN12_02770).

[Reaction sequence 35]
1) L-Serine <=> O-Acetyl-L-serine. L-Serine + Acetyl-CoA <=> O-Acetyl-L-serine + CoA (R00586, EC 2.3.1.30). Catalysed by serine O-acetyltransferase: cysE (VN12_20440).
2) O-Acetyl-L-serine + Hydrogen sulfide <=> L-Cysteine. O-Acetyl-L-serine + Hydrogen sulfide <=> L-Cysteine + Acetate (R00897, EC 2.5.1.47). Catalysed by cysteine synthase: cysK1_1 (VN12_13330), cysK1_2 (VN12_15860).

[Reaction sequence 36]
1) Acetyl-CoA <=> Acetyl phosphate. Acetyl-CoA + Orthophosphate <=> CoA + Acetyl phosphate (R00230, EC 2.3.1.8). Catalysed by putative phosphotransacetylase: pduL (VN12_07490).
2) Acetyl phosphate <=> Acetate. ATP + Acetate <=> ADP + Acetyl phosphate (R00315, EC 2.7.2.1). Catalysed by acetate kinase: ackA_1 (VN12_07475), pduW (VN12_10030), ackA_2 (VN12_13515).

[Reaction sequence 37]
1) L-Proline <=> (S)-1-Pyrroline-5-carboxylate. L-Proline + Quinone <=> (S)-1-Pyrroline-5-carboxylate + Hydroquinone (R01253, EC 1.5.5.2). Catalysed by RHH-type transcriptional regulator, proline utilization regulon repressor / proline dehydrogenase / delta 1-pyrroline-5-carboxylate dehydrogenase: putA (VN12_07115).
2) (S)-1-Pyrroline-5-carboxylate <=> L-Glutamate 5-semialdehyde. L-Glutamate 5-semialdehyde <=> (S)-1-Pyrroline-5-carboxylate + H2O (R03314). Non-enzymatic.
3) L-Glutamate 5-semialdehyde <=> L-Glutamate. L-Glutamate 5-semialdehyde + NADP+ + H2O <=> L-Glutamate + NADPH + H+ (R13148, EC 1.2.1.88). Catalysed by RHH-type transcriptional regulator, proline utilization regulon repressor / proline dehydrogenase / delta 1-pyrroline-5-carboxylate dehydrogenase: putA.

[Reaction sequence 38]
1) UDP-glucose <=> UDP-glucuronate. UDP-glucose + H2O + 2 NAD+ <=> UDP-glucuronate + 2 NADH + 2 H+ (R00286, EC 1.1.1.22). Catalysed by UDPglucose 6-dehydrogenase: tuaD (VN12_11885).
2) UDP-glucuronate <=> UDP-D-galacturonate (R01385, EC 5.1.3.6). Catalysed by UDP-glucuronate 4-epimerase: lnpD (VN12_09125).

[Reaction sequence 39]
1) UDP-N-acetyl-alpha-D-glucosamine <=> UDP-N-acetyl-D-mannosamine (R00420, EC 5.1.3.14). Catalysed by UDP-N-acetylglucosamine 2-epimerase (non-hydrolysing): wecB (VN12_06885).
2) UDP-N-acetyl-D-mannosamine <=> UDP-N-acetyl-D-mannosaminouronate. UDP-N-acetyl-D-mannosamine + 2 NAD+ + H2O <=> UDP-N-acetyl-D-mannosaminouronate + 2 NADH + 2 H+ (R03317, EC 1.1.1.336). Catalysed by UDP-N-acetyl-D-mannosaminuronic acid dehydrogenase: wbpA_2 (VN12_06965).

[Reaction sequence 40 (genes listed for only part of it)]
1) Acetyl-CoA <=> Pyruvate. Reaction R01196 (korA, korB), as in the alternative to steps 1-3 of reaction sequence 33.
2) Pyruvate <=> Phosphoenolpyruvate. ATP + Pyruvate + Orthophosphate <=> AMP + Phosphoenolpyruvate + Diphosphate (R00206, EC 2.7.9.1). Catalysed by pyruvate, orthophosphate dikinase: ppdK (VN12_21480).
3) Phosphoenolpyruvate <=> Oxaloacetate. Orthophosphate + Oxaloacetate <=> H2O + Phosphoenolpyruvate + CO2 (R00345, EC 4.1.1.31). Catalysed by phosphoenolpyruvate carboxylase: ppc (VN12_10145).
* Alternative to steps 2-3: Pyruvate <=> Oxaloacetate. ATP + Pyruvate + HCO3- <=> ADP + Orthophosphate + Oxaloacetate (R00344, EC 6.4.1.1). Catalysed by pyruvate carboxylase: cfiB (VN12_07620).
4) Oxaloacetate <=> (S)-Malate. Reaction R00342 (mdh), as in step 10 of reaction sequence 2.
5) (S)-Malate <=> Fumarate. Reaction R01082 (fumC), as in step 9 of reaction sequence 2.
6) Fumarate <=> Succinate. Reaction R02164 (frdA, frdB, sdhC), as in step 8 of reaction sequence 2.
7) Succinate <=> Succinyl-CoA. Reaction R00405 (sucD_2, sucC), as in step 7 of reaction sequence 2.
8) Succinyl-CoA <=> 2-Oxoglutarate. Reaction R01197 (korA, korB), as in the alternative to steps 4-5 of reaction sequence 2.
9) 2-Oxoglutarate <=> Isocitrate. Reaction R00267 (icd), as in step 3 of reaction sequence 2.
10) Isocitrate <=> cis-Aconitate. Reaction R01900 (acoA), as in step 2 of reaction sequence 2.
11) cis-Aconitate <=> Citrate. Reaction R01325 (acoA), as in step 2 of reaction sequence 2.
12) Citrate <=> (3S)-Citryl-CoA. Reaction R01322. No gene is listed for this step.
13) (3S)-Citryl-CoA <=> Oxaloacetate + Acetyl-CoA. Reaction R00354. No gene is listed for this step.

[Reaction sequence 41 (genes listed for only part of it)]
1) GTP <=> Formamidopyrimidine nucleoside triphosphate. Reaction R00428 (folE), as in step 1 of reaction sequence 11.
2) Formamidopyrimidine nucleoside triphosphate <=> 2,5-Diaminopyrimidine nucleoside triphosphate. Reaction R05046 (folE), as in step 2 of reaction sequence 11.
3) 2,5-Diaminopyrimidine nucleoside triphosphate <=> 2,5-Diamino-6-(5'-triphosphoryl-3',4'-trihydroxy-2'-oxopentyl)-amino-4-oxopyrimidine. Reaction R05048 (folE), as in step 3 of reaction sequence 11.
4) 2,5-Diamino-6-(5'-triphosphoryl-3',4'-trihydroxy-2'-oxopentyl)-amino-4-oxopyrimidine <=> 7,8-Dihydroneopterin 3'-triphosphate. Reaction R04639 (folE), as in step 4 of reaction sequence 11.
5) 7,8-Dihydroneopterin 3'-triphosphate <=> Dihydroneopterin phosphate. Reaction R04638. No gene is listed for this step.
6) Dihydroneopterin phosphate <=> 7,8-Dihydroneopterin. Reaction R04621. No gene is listed for this step.

This pathway is Metabolic pathways - Pirellula sp. SH-Sr6A.
KEGG pathway pir01100
